Cardiolipin Biosynthesis CL(16:1(9Z)/18:1(11Z)/16:1(9Z)/22:5(7Z,10Z,13Z,16Z,19Z)) (SMP0069091, PW070104)

Organism: Mus musculus
Category: Metabolite Pathway / Metabolic
Propagated by homology from SMP0027642

Summary:
Cardiolipin (CL) is an important component of the inner mitochondrial membrane where it constitutes about 20% of the total lipid composition. It is essential for the optimal function of numerous enzymes that are involved in mitochondrial energy metabolism (Wikipedia). Cardiolipin biosynthesis occurs mainly in the mitochondria, but there also exists an alternative synthesis route for CDP-diacylglycerol that takes place in the endoplasmic reticulum. This second route may supplement this pathway. All membrane-localized enzymes are coloured dark green in the image. First, dihydroxyacetone phosphate (or glycerone phosphate) from glycolysis is used by the cytosolic enzyme glycerol-3-phosphate dehydrogenase [NAD(+)] to synthesize sn-glycerol 3-phosphate. Second, the mitochondrial outer membrane enzyme glycerol-3-phosphate acyltransferase esterifies an acyl-group to the sn-1 position of sn-glycerol 3-phosphate to form 1-acyl-sn-glycerol 3-phosphate (lysophosphatidic acid or LPA). Third, the enzyme 1-acyl-sn-glycerol-3-phosphate acyltransferase converts LPA into phosphatidic acid (PA or 1,2-diacyl-sn-glycerol 3-phosphate) by esterifying an acyl-group to the sn-2 position of the glycerol backbone. PA is then transferred to the inner mitochondrial membrane to continue cardiolipin synthesis. Fourth, magnesium-dependent phosphatidate cytidylyltransferase catalyzes the conversion of PA into CDP-diacylglycerol. Fifth, CDP-diacylglycerol--glycerol-3-phosphate 3-phosphatidyltransferase synthesizes phosphatidylglycerophosphate (PGP). Sixth, phosphatidylglycerophosphatase and protein-tyrosine phosphatase dephosphorylates PGP to form phosphatidylglycerol (PG). Last, cardiolipin synthase catalyzes the synthesis of cardiolipin by transferring a phosphatidyl group from a second CDP-diacylglycerol to PG. It requires a divalent metal cation cofactor.

Reactions:
1. NADH + Dihydroxyacetone phosphate + Hydrogen Ion => NAD + Glycerol 3-phosphate; catalyst: Glycerol-3-phosphate dehydrogenase [NAD(+)], cytoplasmic (Gpd1)
2. Palmitoleyl-CoA + Glycerol 3-phosphate => Coenzyme A + LPA(16:1(9Z)/0:0); catalyst: Glycerol-3-phosphate acyltransferase 1, mitochondrial (Gpam)
3. LPA(16:1(9Z)/0:0) + cis-Vaccenoyl-CoA => Coenzyme A + PA(16:1(9Z)/18:1(11Z)); catalyst: 1-acyl-sn-glycerol-3-phosphate acyltransferase epsilon (Agpat5)
4. Transport: PA(16:1(9Z)/18:1(11Z)) [Mitochondrial Outer Membrane] => PA(16:1(9Z)/18:1(11Z)) [Mitochondrial Inner Membrane]
5. PA(16:1(9Z)/18:1(11Z)) + Cytidine triphosphate => CDP-DG(16:1(9Z)/18:1(11Z)) + Pyrophosphate; catalyst: Phosphatidate cytidylyltransferase 2 (Cds2); EC 2.7.7.41
6. CDP-DG(16:1(9Z)/18:1(11Z)) + Glycerol 3-phosphate => Cytidine monophosphate + PGP(16:1(9Z)/18:1(11Z)); catalyst: CDP-diacylglycerol--glycerol-3-phosphate 3-phosphatidyltransferase, mitochondrial (Pgs1); EC 2.7.8.5
7. Water + PGP(16:1(9Z)/18:1(11Z)) => PG(16:1(9Z)/18:1(11Z)) + Phosphate; catalyst: Phosphatidylglycerophosphatase and protein-tyrosine phosphatase 1 (Ptpmt1)
8. PG(16:1(9Z)/18:1(11Z)) + CDP-DG(16:1(9Z)/22:5(7Z,10Z,13Z,16Z,19Z)) => Cytidine monophosphate + CL(16:1(9Z)/18:1(11Z)/16:1(9Z)/22:5(7Z,10Z,13Z,16Z,19Z)); catalyst: Cardiolipin synthase (CMP-forming) (Crls1)

Linked pathways:
Glycolysis via Dihydroxyacetone phosphate

Proteins:
Glycerol-3-phosphate acyltransferase 1, mitochondrial (Gpam, Q61586); Phosphatidylglycerophosphatase and protein-tyrosine phosphatase 1 (Ptpmt1, Q66GT5); CDP-diacylglycerol--glycerol-3-phosphate 3-phosphatidyltransferase, mitochondrial (Pgs1, Q8BHF7); Phosphatidate cytidylyltransferase 2 (Cds2, Q99L43); 1-acyl-sn-glycerol-3-phosphate acyltransferase epsilon (Agpat5, Q9D1E8); Cardiolipin synthase (CMP-forming) (Crls1, Q80ZM8); Glycerol-3-phosphate dehydrogenase [NAD(+)], cytoplasmic (Gpd1, P13707)

Metabolites:
CDP-DG(16:1(9Z)/18:1(11Z)); CDP-DG(16:1(9Z)/22:5(7Z,10Z,13Z,16Z,19Z)); CL(16:1(9Z)/18:1(11Z)/16:1(9Z)/22:5(7Z,10Z,13Z,16Z,19Z)); Coenzyme A; Cytidine monophosphate; Cytidine triphosphate; Dihydroxyacetone phosphate; Glycerol 3-phosphate; Hydrogen Ion; LPA(16:1(9Z)/0:0); NAD; NADH; PA(16:1(9Z)/18:1(11Z)); PG(16:1(9Z)/18:1(11Z)); PGP(16:1(9Z)/18:1(11Z)); Palmitoleyl-CoA; Phosphate; Pyrophosphate; Water; cis-Vaccenoyl-CoA

References:
PMID 22409430